Cardiolipin Biosynthesis CL(a-13:0/i-16:0/i-16:0/19:0) (PW601156)

Organism: Bos taurus
Category: Metabolic
Propagated by homology from PW455933

Summary:
Cardiolipin (CL) is an important component of the inner mitochondrial membrane where it constitutes about 20% of the total lipid composition. It is essential for the optimal function of numerous enzymes that are involved in mitochondrial energy metabolism (Wikipedia). Cardiolipin biosynthesis occurs mainly in the mitochondria, but there also exists an alternative synthesis route for CDP-diacylglycerol that takes place in the endoplasmic reticulum. This second route may supplement this pathway. All membrane-localized enzymes are coloured dark green in the image. First, dihydroxyacetone phosphate (or glycerone phosphate) from glycolysis is used by the cytosolic enzyme glycerol-3-phosphate dehydrogenase [NAD(+)] to synthesize sn-glycerol 3-phosphate. Second, the mitochondrial outer membrane enzyme glycerol-3-phosphate acyltransferase esterifies an acyl-group to the sn-1 position of sn-glycerol 3-phosphate to form 1-acyl-sn-glycerol 3-phosphate (lysophosphatidic acid or LPA). Third, the enzyme 1-acyl-sn-glycerol-3-phosphate acyltransferase converts LPA into phosphatidic acid (PA or 1,2-diacyl-sn-glycerol 3-phosphate) by esterifying an acyl-group to the sn-2 position of the glycerol backbone. PA is then transferred to the inner mitochondrial membrane to continue cardiolipin synthesis. Fourth, magnesium-dependent phosphatidate cytidylyltransferase catalyzes the conversion of PA into CDP-diacylglycerol. Fifth, CDP-diacylglycerol--glycerol-3-phosphate 3-phosphatidyltransferase synthesizes phosphatidylglycerophosphate (PGP). Sixth, phosphatidylglycerophosphatase and protein-tyrosine phosphatase dephosphorylates PGP to form phosphatidylglycerol (PG). Last, cardiolipin synthase catalyzes the synthesis of cardiolipin by transferring a phosphatidyl group from a second CDP-diacylglycerol to PG. It requires a divalent metal cation cofactor.

Reactions among these elements:
1. Dihydroxyacetone phosphate + NADH => Glycerol 3-phosphate + NAD; enzyme: Glycerol-3-phosphate dehydrogenase [NAD(+)], cytoplasmic (GPD1)
2. Anteisotridecanoyl-CoA + Glycerol 3-phosphate => Coenzyme A + LysoPA(a-13:0/0:0); enzyme: Glycerol-3-phosphate acyltransferase
3. LysoPA(a-13:0/0:0) + Isohexadecanoyl-CoA => PA(a-13:0/i-16:0) + Coenzyme A; enzyme: 1-Acyl-sn-glycerol-3-phosphate acyltransferase epsilon
4. Cytidine triphosphate + PA(a-13:0/i-16:0) => Pyrophosphate + CDP-DG(a-13:0/i-16:0); enzyme: Phosphatidate cytidylyltransferase 2
5. CDP-DG(a-13:0/i-16:0) + Glycerol 3-phosphate => PGP(a-13:0/i-16:0) + Cytidine monophosphate; enzyme: CDP-diacylglycerol--glycerol-3-phosphate 3-phosphatidyltransferase, mitochondrial

Proteins:
Glycerol-3-phosphate dehydrogenase [NAD(+)], cytoplasmic (GPD1, Q5EA88); Glycerol-3-phosphate dehydrogenase [NAD(+)], cytoplasmic (GPD1, Q2HJE6); Phosphatidate cytidylyltransferase 2 (CDS2, A0JNC1); CDP-diacylglycerol--glycerol-3-phosphate 3-phosphatidyltransferase, mitochondrial (PGS1, Q2KJ28); Glycerol-3-phosphate acyltransferase; 1-Acyl-sn-glycerol-3-phosphate acyltransferase epsilon; Phosphatidylglycerophosphatase and protein-tyrosine phosphatase 1; Cardiolipin synthase

Genes in the diagram:
GPAM, AGPAT4, PTPMT1, CRLS1

Metabolites:
Anteisotridecanoyl-CoA; CDP-DG(a-13:0/i-16:0); Coenzyme A; Cytidine monophosphate; Cytidine triphosphate; Dihydroxyacetone phosphate; Glycerol 3-phosphate; Hydrogen Ion; Isohexadecanoyl-CoA; LysoPA(a-13:0/0:0); NAD; NADH; PA(a-13:0/i-16:0); PG(16:0/16:0); PGP(a-13:0/i-16:0); Phosphate; Pyrophosphate; Water